Ascorbate and aldarate metabolism in an organism or community that the file does not name
Subsystem of Pseudomonas_A_stutzeri_MAG_01__testmultiplegenomes_RAST_fbamodel_SEED_model (TheMEMOLab/SalmonMicrobialGenomeAtlas_SMGA), a genome-scale metabolic model of an organism or community that the file does not name. It holds 4 reactions and 4 genes.
The model file names no subsystems; reactions are grouped by the subsystem or pathway that their identifiers have in BiGG, VMH, KEGG or MetaCyc, so a group may be only a fragment of its pathway.

- D-Mucic acid → H2O + 5-Dehydro-4-deoxy-D-glucarate in the cytosol_0. galactarate hydro lyase 5 dehydro 4 deoxy D glucarate forming (EC 4.2.1.42), encoded by Pseudomonas_A_stutzeri_MAG_01__testmultiplegenomes.RAST.CDS.506.
- H+ + 5-Dehydro-4-deoxy-D-glucarate → H2O + CO2 + 2,5-Dioxopentanoate in the cytosol_0. 5-Dehydro-4-deoxy-D-glucarate hydro-lyase (decarboxylating) (EC 4.2.1.41), encoded by Pseudomonas_A_stutzeri_MAG_01__testmultiplegenomes.RAST.CDS.509.
- D-Glucarate → H2O + 2-Dehydro-3-deoxy-D-glucarate in the cytosol_0. D-glucarate hydro-lyase (EC 4.2.1.40), encoded by Pseudomonas_A_stutzeri_MAG_01__testmultiplegenomes.RAST.CDS.507 or Pseudomonas_A_stutzeri_MAG_01__testmultiplegenomes.RAST.CDS.511.
- D-Glucarate → H2O + 5-Dehydro-4-deoxy-D-glucarate in the cytosol_0. D-Glucarate hydro-lyase (EC 4.2.1.40), encoded by Pseudomonas_A_stutzeri_MAG_01__testmultiplegenomes.RAST.CDS.511 or Pseudomonas_A_stutzeri_MAG_01__testmultiplegenomes.RAST.CDS.507.

Genes: Pseudomonas_A_stutzeri_MAG_01__testmultiplegenomes.RAST.CDS.506, Pseudomonas_A_stutzeri_MAG_01__testmultiplegenomes.RAST.CDS.509, Pseudomonas_A_stutzeri_MAG_01__testmultiplegenomes.RAST.CDS.507, Pseudomonas_A_stutzeri_MAG_01__testmultiplegenomes.RAST.CDS.511